One subsystem of AGORA2 Streptococcus pneumoniae GA47628, a genome-scale metabolic model of Streptococcus pneumoniae GA47628, version 2.01: 7 reactions and 2 genes.

reaction | equation | compartment | EC | gene rule | PMID
Ferrochelatase, Cytosol | Fe2+ + Protoporphyrin → 2 H+ + Protoheme | cytosol | - | CN60_RS08025 | -
glutamate-1-semialdehyde aminotransferase | L-Glutamate 1-semialdehyde ⇌ 5-Amino-4-oxopentanoate | cytosol | 5.4.3.8 | - | -
Porphobilinogen Synthase | 2 5-Amino-4-oxopentanoate → 2 H2O + H+ + Porphobilinogen | cytosol | 4.2.1.24 | - | -
Hydroxymethylbilane Synthase | H2O + 4 Porphobilinogen → Hydroxymethylbilane + 4 Ammonium | cytosol | 2.5.1.61, 4.3.1.8 | - | -
Uroporphyrinogen-Iii Synthase | Hydroxymethylbilane → H2O + Uroporphyrinogen III | cytosol | 4.2.1.75 | - | -
Uroporphyrinogen Decarboxylase (Uroporphyrinogen Iii) | 4 H+ + Uroporphyrinogen III → 4 CO2 + Coproporphyrinogen III | cytosol | 4.1.1.37 | - | -
Coproporphyrinogen Oxidase (O2 Required) | Coproporphyrinogen III + 2 H+ + O2 → 2 CO2 + 2 H2O + Protoporphyrinogen IX | cytosol | 1.3.3.3 | CN60_RS09455 | -

Subsystem: Heme synthesis